One subsystem of 1382927.3 (emmamglass/PATHGENN), a genome-scale metabolic model of Helicobacter pylori oki898: 16 reactions and 23 genes.
The model file names no subsystems; reactions are grouped by the subsystem or pathway that their identifiers have in BiGG, VMH, KEGG or MetaCyc, so a group may be only a fragment of its pathway.
The model names genes by KEGG entries, such as hpp:HPP12_0173. These are probably homologs, not this organism's own genes.

1. 1,6-Diphosphofructose aldolase, EC 4.1.2.13
   1,6-di-O-phosphonato-beta-D-fructofuranose <=> Glycerone-phosphate + Glyceraldehyde3-phosphate  (cytosol)
   Genes: hpp:HPP12_0173

2. Triosephosphate Isomerase, EC 5.3.1.1
   Glyceraldehyde3-phosphate <=> Glycerone-phosphate  (cytosol)
   Genes: hpyj:HPOKI898_01270

3. 3-phosphoglyceraldehyde dehydrogenase, EC 1.2.1.12, 1.2.1.59
   NAD + Phosphate + Glyceraldehyde3-phosphate <=> NADH + H+ + 1,3-Bisphospho-D-glycerate  (cytosol)
   Genes: hpyb:HPOKI102_04815 or hpyb:HPOKI102_07110

4. 3-PGK, EC 2.7.2.3
   ATP + 3-Phosphoglycerate <=> 1,3-Bisphospho-D-glycerate + ADP  (cytosol)
   Genes: hpyj:HPOKI898_07115

5. Acetyl-Coa Synthetase, EC 6.2.1.1
   ATP + CoA + Acetate => PPi + AMP + Acetyl-CoA + H+  (cytosol)
   Genes: hpyo:HPOK113_0409 or lok:Loa_02491

6. pyruvate synthase, EC 1.2.7.-, 1.2.7.1
   CoA + Pyruvate + 2 Oxidizedferredoxin <=> CO2 + Acetyl-CoA + H+ + 2 Reducedferredoxin  (cytosol)
   Genes: hpyb:HPOKI102_04065 or hhp:HPSH112_04070 or hpyf:HPOKI422_05865 or hpy:HP1109 or hpyj:HPOKI898_05845 or hpy:HP1108

7. ALCOHOL-DEHYDROG-RXN, EC 1.1.1.1, 1.1.1.71
   Ethanol + NAD <=> NADH + H+ + Acetaldehyde  (cytosol)
   Genes: hya:HY04AAS1_1631 or nic:DSQ20_07550 or ams:AMIS_46280

8. ATP:alpha-D-glucose 6-phosphotransferase, EC 2.7.1.1, 2.7.1.2
   ALPHA-D-GLUCOSE + ATP <=> ADP + H+ + 6-O-phosphonato-alpha-D-glucopyranose  (cytosol)
   Genes: hpyj:HPOKI898_05800

9. RXN-6182, EC 5.3.1.9
   6-O-phosphonato-alpha-D-glucopyranose <=> 6-O-phosphonato-beta-D-fructofuranose  (cytosol)
   Genes: hpyj:HPOKI898_06155

10. D-fructose 1,6-diphosphatase, EC 3.1.3.11
   H2O + 1,6-di-O-phosphonato-beta-D-fructofuranose <=> Phosphate + 6-O-phosphonato-beta-D-fructofuranose  (cytosol)
   Genes: hpyc:HPOKI112_07880

11. Glucokinase, EC 2.7.1.1, 2.7.1.2
   beta-D-Glucose + ATP <=> ADP + H+ + beta-D-Glucose 6-phosphate  (cytosol)
   Genes: hpyj:HPOKI898_05800

12. Glucose-6-Phosphate Isomerase, EC 5.1.3.15, 5.3.1.9
   D-glucose-6-phosphate <=> beta-D-Glucose 6-phosphate  (cytosol)
   Genes: hpyj:HPOKI898_06155

13. Glucose-6-Phosphate Isomerase, EC 5.3.1.9
   beta-D-Glucose 6-phosphate <=> D-fructose-6-phosphate  (cytosol)
   Genes: hpyj:HPOKI898_06155

14. Phosphoglucomutase, EC 5.4.2.2, 5.4.2.5
   Glucose-1-phosphate <=> D-glucose-6-phosphate  (cytosol)
   Genes: stur:STURON_00823 or hpyj:HPOKI898_06770

15. 2-Phospho-D-glycerate 2,3-phosphomutase, EC 5.4.2.1, 5.4.2.11, 5.4.2.12
   3-Phosphoglycerate <=> 2-Phospho-D-glycerate  (cytosol)
   Genes: hpyb:HPOKI102_05085

16. 14-3-2-protein, EC 4.2.1.11
   2-Phospho-D-glycerate <=> H2O + Phosphoenolpyruvate  (cytosol)
   Genes: hpyb:HPOKI102_01070

Genes: hpp:HPP12_0173, hpyj:HPOKI898_07115, hpyo:HPOK113_0409, lok:Loa_02491, hpyb:HPOKI102_01070, hya:HY04AAS1_1631, nic:DSQ20_07550, ams:AMIS_46280, hpyj:HPOKI898_06155, hpyb:HPOKI102_04815, hpyb:HPOKI102_07110, hpyb:HPOKI102_04065, hhp:HPSH112_04070, hpyf:HPOKI422_05865, hpy:HP1109, hpyj:HPOKI898_05845, hpy:HP1108, hpyj:HPOKI898_01270, hpyj:HPOKI898_05800, hpyc:HPOKI112_07880, stur:STURON_00823, hpyj:HPOKI898_06770, hpyb:HPOKI102_05085

Subsystem: Glycolysis / Gluconeogenesis